# Cardiolipin Biosynthesis CL(22:6(4Z,7Z,10Z,13Z,16Z,19Z)/18:2(9Z,12Z)/22:5(4Z,7Z,10Z,13Z,16Z)/18:4(6Z,9Z,12Z,15Z)) (SMP0325817)

Organism: Mus musculus
Category: Metabolite Pathway / Metabolic

## Description
Cardiolipin (CL) is an important component of the inner mitochondrial membrane where it constitutes about 20% of the total lipid composition. It is essential for the optimal function of numerous enzymes that are involved in mitochondrial energy metabolism (Wikipedia). Cardiolipin biosynthesis occurs mainly in the mitochondria, but there also exists an alternative synthesis route for CDP-diacylglycerol that takes place in the endoplasmic reticulum. This second route may supplement this pathway. All membrane-localized enzymes are coloured dark green in the image. First, dihydroxyacetone phosphate (or glycerone phosphate) from glycolysis is used by the cytosolic enzyme glycerol-3-phosphate dehydrogenase [NAD(+)] to synthesize sn-glycerol 3-phosphate. Second, the mitochondrial outer membrane enzyme glycerol-3-phosphate acyltransferase esterifies an acyl-group to the sn-1 position of sn-glycerol 3-phosphate to form 1-acyl-sn-glycerol 3-phosphate (lysophosphatidic acid or LPA). Third, the enzyme 1-acyl-sn-glycerol-3-phosphate acyltransferase converts LPA into phosphatidic acid (PA or 1,2-diacyl-sn-glycerol 3-phosphate) by esterifying an acyl-group to the sn-2 position of the glycerol backbone. PA is then transferred to the inner mitochondrial membrane to continue cardiolipin synthesis. Fourth, magnesium-dependent phosphatidate cytidylyltransferase catalyzes the conversion of PA into CDP-diacylglycerol. Fifth, CDP-diacylglycerol--glycerol-3-phosphate 3-phosphatidyltransferase synthesizes phosphatidylglycerophosphate (PGP). Sixth, phosphatidylglycerophosphatase and protein-tyrosine phosphatase dephosphorylates PGP to form phosphatidylglycerol (PG). Last, cardiolipin synthase catalyzes the synthesis of cardiolipin by transferring a phosphatidyl group from a second CDP-diacylglycerol to PG. It requires a divalent metal cation cofactor.

## References
PMID 3027100, PMID 3755721, PMID 3015943, PMID 1721057, PMID 16682971, PMID 16141072